DielModel_Pipeline (LucianaMartins26/DielModels): Reactions with no subsystem (part 7 of 15)
Organism: Arabidopsis thaliana
2917 reactions and 1378 genes.

1108. R04457_c_Day
   3,4-Dihydroxy-2-butanone 4-phosphate Day -> 6,7-Dimethyl-8-(1-D-ribityl)lumazine Day + 2 H2O_c Day + Orthophosphate_c Day  (cytosol Day)
   Genes: COS1

1109. lumazine-binding family protein
   2 6,7-Dimethyl-8-(1-D-ribityl)lumazine Day -> Riboflavin_c Day  (cytosol Day)
   Genes: AT2G20690

1110. non enzymatic reaction
   L-Glutamate 5-semialdehyde Day <-> (S)-1-Pyrroline-5-carboxylate Day  (cytosol Day)
   Genes: NF

1111. 3-oxo-5-alpha-steroid 4-dehydrogenase, putative / steroid 5-alpha-reductase, putative
   3alpha,7alpha-Dihydroxy-5beta-cholestanoyl-CoA Day + FAD Day -> 3alpha,7alpha-Dihydroxy-5beta-cholest-24-enoyl-CoA Day + FADH2 Day  (cytosol Day)
   Genes: DET2

1112. 3-oxo-5-alpha-steroid 4-dehydrogenase, putative / steroid 5-alpha-reductase, putative
   3alpha,7alpha,12alpha-Trihydroxy-5beta-cholestanoyl-CoA Day + FAD Day -> 3alpha,7alpha,12alpha-Trihydroxy-5beta-cholest-24-enoyl-CoA Day + FADH2 Day  (cytosol Day)
   Genes: DET2

1113. ACX3 (ACYL-COA OXIDASE 3); acyl-CoA oxidase
   FAD Day + (6Z,9Z,12Z,15Z,18Z,21Z)-Tetracosahexaenoyl-CoA Day -> FADH2 Day + (2E,6Z,9Z,12Z,15Z,18Z,21Z)-Tetracosahepta-2,6,9,12,15,18,21-enoyl-CoA Day  (cytosol Day)
   Genes: ACX3 or ACX6 or ACX5 or ACX4 or ACX1 or ACX2

1114. ACX3 (ACYL-COA OXIDASE 3); acyl-CoA oxidase
   FAD Day + (6Z,9Z,12Z,15Z,18Z)-Tetracosapentaenoyl-CoA Day -> FADH2 Day + (2E,6Z,9Z,12Z,15Z,18Z)-Tetracosahexa-2,6,9,12,15,18-enoyl-CoA Day  (cytosol Day)
   Genes: ACX3 or ACX6 or ACX5 or ACX4 or ACX1 or ACX2

1115. xyloglucan fucosyltransferase, putative (FUT7)
   GDP-mannose Day -> GDP Day  (cytosol Day)
   Genes: CALS1 or AT1G11880 or AT1G14070 or FUT6 or EBS3 or EBS1 or FUT13 or AT1G78800 or FUT2 or CALS5 or FUT10 or FUT5 or LEW3 or AT2G44660 or GAUT9 or QUA1 or SQD2 or ALG10 or AT5G14850 or PNT1 or AT5G38460

1116. GME (GDP-D-MANNOSE 3',5'-EPIMERASE), GDP-mannose 3,5-epimerase, NAD binding , catalytic
   GDP-mannose Day <-> GDP-L-galactose Day  (cytosol Day)
   Genes: GME

1117. GME (GDP-D-MANNOSE 3',5'-EPIMERASE); GDP-mannose 3,5-epimerase/ NAD binding / catalytic
   GDP-L-gulose Day <-> GDP-L-galactose Day  (cytosol Day)
   Genes: GME

1118. GME (GDP-D-MANNOSE 3',5'-EPIMERASE); GDP-mannose 3,5-epimerase/ NAD binding / catalytic
   GDP-mannose Day <-> GDP-L-gulose Day  (cytosol Day)
   Genes: GME

1119. adenosylmethionine decarboxylase family protein
   S-Adenosyl-L-methionine Day -> CO2_c Day + S-Adenosylmethioninamine Day  (cytosol Day)
   Genes: SAMDC or AT3G25570 or AT5G15950 or BUD2

1120. spermidine synthase 1 (SPDSYN1) / putrescine aminopropyltransferase 1
   Putrescine Day + S-Adenosylmethioninamine Day -> 5'-Methylthioadenosine Day + Spermidine Day  (cytosol Day)
   Genes: SPDS1 or SPDS2

1121. spermidine synthase 1 (SPDSYN1) / putrescine aminopropyltransferase 1
   S-Adenosylmethioninamine Day + Spermidine Day <-> 5'-Methylthioadenosine Day + Spermine Day  (cytosol Day)

1122. SPDS1 (SPERMIDINE SYNTHASE 1)
   Cadaverine Day + S-Adenosylmethioninamine Day -> 5'-Methylthioadenosine Day + Aminopropylcadaverine Day  (cytosol Day)
   Genes: SPDS1 or SPDS2

1123. 1-aminocyclopropane-1-carboxylate synthase 2 / ACC synthase 2 (ACS2) (ACC1)
   S-Adenosyl-L-methionine Day -> 1-Aminocyclopropane-1-carboxylate Day + 5'-Methylthioadenosine Day  (cytosol Day)
   Genes: ACS4 or ACS9 or ACS1 or ACS8 or ACS5

1124. hexaprenyldihydroxybenzoate methyltransferase
   2-Hexaprenyl-3-methyl-5-hydroxy-6-methoxy-1,4-benzoquinone Day + S-Adenosyl-L-methionine Day -> S-Adenosyl-L-homocysteine Day + Ubiquinone_c Day  (cytosol Day)

1125. urophorphyrin III methylase (gb|AAB92676.1)
   2 S-Adenosyl-L-methionine Day + Uroporphyrinogen III Day -> Precorrin 2 Day + 2 S-Adenosyl-L-homocysteine Day  (cytosol Day)
   Genes: UPM1

1126. protein arginine N-methyltransferase family protein
   N-Methyltyramine Day + S-Adenosyl-L-methionine Day -> Hordenine Day + S-Adenosyl-L-homocysteine Day  (cytosol Day)
   Genes: AT1G50000 or PRMT1A or DIM1A or AT3G13180 or PRMT6 or AT3G27180 or PRMT7 or PRMT11 or AT5G57300 or DIM1B

1127. magnesium-protoporphyrin O-methyltransferase, putative / magnesium-protoporphyrin IX methyltransferase, putative
   Magnesium protoporphyrin Day + S-Adenosyl-L-methionine Day -> Magnesium protoporphyrin monomethyl ester Day + S-Adenosyl-L-homocysteine Day  (cytosol Day)

1128. hexaprenyldihydroxybenzoate methyltransferase
   3-Hexaprenyl-4,5-dihydroxybenzoate Day + S-Adenosyl-L-methionine Day -> 3-Hexaprenyl-4-hydroxy-5-methoxybenzoate Day + S-Adenosyl-L-homocysteine Day  (cytosol Day)

1129. protein arginine N-methyltransferase family protein
   2-Hydroxyestradiol-17beta Day + S-Adenosyl-L-methionine Day -> 2-Methoxyestradiol-17beta Day + S-Adenosyl-L-homocysteine Day  (cytosol Day)
   Genes: AT1G50000 or PRMT1A or DIM1A or AT3G13180 or PRMT6 or AT3G27180 or PRMT7 or PRMT11 or AT5G57300 or DIM1B

1130. methionine S-methyltransferase (gb|AAD49574.1)
   S-Adenosyl-L-methionine Day + Selenomethionine Day -> S-Adenosyl-L-homocysteine Day + Se-Methylselenomethionine Day  (cytosol Day)
   Genes: MMT

1131. DNA (cytosine-5-)-methyltransferase, putative
   DNA cytosine Day + S-Adenosyl-L-methionine Day -> DNA 5-methylcytosine Day + S-Adenosyl-L-homocysteine Day  (cytosol Day)
   Genes: CMT3 or AT4G08990 or MEE57 or DMT2 or DNMT2 or MET1

1132. UbiE/COQ5 methyltransferase family protein
   2-Octaprenyl-6-methoxy-1,4-benzoquinone Day + S-Adenosyl-L-methionine Day -> 2-Octaprenyl-3-methyl-6-methoxy-1,4-benzoquinone Day + S-Adenosyl-L-homocysteine Day  (cytosol Day)
   Genes: AT1G50000 or PRMT1A or DIM1A or AT3G13180 or PRMT6 or AT3G27180 or PRMT7 or PRMT11 or AT5G57300 or DIM1B

1133. tRNA synthetase class II (G, H, P and S) family protein
   ATP_c Day + L-Proline Day + tRNA(Pro)_c Day -> AMP_c Day + L-Prolyl-tRNA(Pro)_c Day + Pyrophosphate_c Day  (cytosol Day)
   Genes: OVA6

1134. ATP:carbamate phosphotransferase
   ATP_c Day + Carbamate Day -> ADP_c Day + Carbamoyl phosphate Day  (cytosol Day)

1135. biotin synthase (BioB) (BIO2)
   Dethiobiotin Day -> Biotin_c Day  (cytosol Day)

1136. Dethiobiotin:sulfur sulfurtransferase
   Dethiobiotin Day + 2 S-Adenosyl-L-methionine Day -> 2 5'-Deoxyadenosine Day + Biotin_c Day + 2 L-Methionine Day  (cytosol Day)
   Genes: BIO2

1137. pfkB type carbohydrate kinase protein family
   ATP_c Day + Pyridoxal Day -> ADP_c Day + Pyridoxal phosphate Day  (cytosol Day)
   Genes: SOS4

1138. thiamin pyrophosphokinase, putative
   ATP_c Day + Thiamin_c Day -> AMP_c Day + Thiamin diphosphate_c Day  (cytosol Day)

1139. mevalonate diphosphate decarboxylase (MVD1)
   ATP_c Day + (R)-5-Diphosphomevalonate Day -> ADP_c Day + CO2_c Day + Isopentenyl diphosphate Day + Orthophosphate_c Day  (cytosol Day)
   Genes: MVD1 or AT3G54250

1140. isopentenyl-diphosphate delta-isomerase II / isopentenyl diphosphate:dimethylallyl diphosphate isomerase II (IPP2)
   Isopentenyl diphosphate Day <-> Dimethylallyl diphosphate Day  (cytosol Day)
   Genes: IPP2 or IPP1

1141. geranylgeranyl pyrophosphate synthase, putative / GGPP synthetase, putative / farnesyltranstransferase, putative
   Dimethylallyl diphosphate Day + Isopentenyl diphosphate Day -> Geranyl diphosphate Day + Pyrophosphate_c Day  (cytosol Day)
   Genes: GGPS2 or GGPS1

1142. geranylgeranyl pyrophosphate synthase, putative / GGPP synthetase, putative / farnesyltranstransferase, putative
   Geranyl diphosphate Day + Isopentenyl diphosphate Day -> Pyrophosphate_c Day + trans,trans-Farnesyl diphosphate Day  (cytosol Day)
   Genes: GGPS2 or GGPS1

1143. farnesyl-diphosphate farnesyltransferase 1 / squalene synthase 1 (SQS1)
   2 trans,trans-Farnesyl diphosphate Day -> H+_c Day + Presqualene diphosphate Day + Pyrophosphate_c Day  (cytosol Day)
   Genes: SQS1 or SQS2

1144. geranylgeranyl pyrophosphate synthase, putative / GGPP synthetase, putative / farnesyltranstransferase, putative
   Isopentenyl diphosphate Day + trans,trans-Farnesyl diphosphate Day -> Geranylgeranyl diphosphate Day + Pyrophosphate_c Day  (cytosol Day)
   Genes: GGPS2 or GGPS1

1145. copalyl diphosphate synthase / CPS / ent-kaurene synthetase A (GA1)
   Geranylgeranyl diphosphate Day -> ent-Copalyl diphosphate Day  (cytosol Day)
   Genes: GA1

1146. ent-kaurene synthase / ent-kaurene synthetase B (KS) (GA2)
   ent-Copalyl diphosphate Day -> Pyrophosphate_c Day + ent-Kaurene Day  (cytosol Day)
   Genes: GA2

1147. PSY (PHYTOENE SYNTHASE); geranylgeranyl-diphosphate geranylgeranyltransferase
   Geranylgeranyl diphosphate Day -> Phytoene Day  (cytosol Day)
   Genes: PSY

1148. phytoene dehydrogenase, chloroplast / phytoene desaturase (PDS)
   Phytoene Day -> Hydrogen Day + Phytofluene Day  (cytosol Day)
   Genes: PDS3

1149. phytoene dehydrogenase, chloroplast / phytoene desaturase (PDS)
   Phytofluene Day <-> zeta-Carotene Day  (cytosol Day)
   Genes: PDS3

1150. zeta-carotene desaturase (ZDS1) / carotene 7,8-desaturase
   zeta-Carotene Day -> Hydrogen Day + Neurosporene Day  (cytosol Day)
   Genes: ZDS

1151. lycopene epsilon cyclase
   Neurosporene Day -> alpha-Zeacarotene Day  (cytosol Day)
   Genes: CYP78A8 or CYP86A4 or CYP77B1 or CYP71A18 or CYP71B28 or CYP71B29 or CYP78A5 or CYP71A12 or CYP71A13 or LYC or CYP90D1 or CYP71B16 or CYP71B17 or CYP71B19 or CYP71B21 or CYP71B22 or CYP71B23 or CYP71B3 or CYP71B24 or CYP71B25 or CYP71B4 or CYP71B26 or CYP71B34 or CYP71B35 or CYP71B36 or PAD3 or BR6OX2 or CYP71B38 or BT2 or CYP76G1 or CYP71B5 or CYP71B30P or CYP71B31 or CYP94D2 or DES-1-LIKE or CYP71A19 or CYP71A20 or CYP705A2 or CYP705A3 or CYP82C4 or FAH1 or ROT3 or CYP81H1 or CYP81D5 or CYP81D4 or CYP81D3 or CYP81D2 or CYP81D8 or CYP81F3 or CYP81F4 or CYP91A2 or CYP84A4 or CYP77A9 or CYP77A4 or CPD or CYP78A7 or CYP86B1 or CYP71A15 or CYP71A14 or CYP71B11 or CYP71B12 or CYP71B13 or CYP71B14 or CYP81D1 or BR6OX1 or CYP71A16 or CYP96A4 or LUT2 or CYP81F2 or CYP71B10 or CYP86A1

1152. zeta-carotene desaturase (ZDS1) / carotene 7,8-desaturase
   alpha-Zeacarotene Day -> delta-Carotene Day  (cytosol Day)
   Genes: ZDS

1153. lycopene beta cyclase (LYC)
   delta-Carotene Day -> alpha-Carotene Day  (cytosol Day)
   Genes: CYP78A8 or CYP86A4 or CYP77B1 or CYP71A18 or CYP71B28 or CYP71B29 or CYP78A5 or CYP71A12 or CYP71A13 or LYC or CYP90D1 or CYP71B16 or CYP71B17 or CYP71B19 or CYP71B21 or CYP71B22 or CYP71B23 or CYP71B3 or CYP71B24 or CYP71B25 or CYP71B4 or CYP71B26 or CYP71B34 or CYP71B35 or CYP71B36 or PAD3 or BR6OX2 or CYP71B38 or BT2 or CYP76G1 or CYP71B5 or CYP71B30P or CYP71B31 or CYP94D2 or DES-1-LIKE or CYP71A19 or CYP71A20 or CYP705A2 or CYP705A3 or CYP82C4 or FAH1 or ROT3 or CYP81H1 or CYP81D5 or CYP81D4 or CYP81D3 or CYP81D2 or CYP81D8 or CYP81F3 or CYP81F4 or CYP91A2 or CYP84A4 or CYP77A9 or CYP77A4 or CPD or CYP78A7 or CYP86B1 or CYP71A15 or CYP71A14 or CYP71B11 or CYP71B12 or CYP71B13 or CYP71B14 or CYP81D1 or BR6OX1 or CYP71A16 or CYP96A4 or LUT2 or CYP81F2 or CYP71B10 or CYP86A1

1154. LUT2 (LUTEIN DEFICIENT 2); lycopene epsilon cyclase
   delta-Carotene Day -> epsilon-Carotene Day  (cytosol Day)
   Genes: LUT2

1155. terpene synthase/cyclase family protein
   Geranyl diphosphate Day -> Pyrophosphate_c Day + (-)-alpha-Pinene Day  (cytosol Day)
   Genes: TPS02

1156. terpene synthase/cyclase family protein
   Geranyl diphosphate Day -> Pyrophosphate_c Day + (-)-beta-Pinene Day  (cytosol Day)
   Genes: TPS02

1157. ATIPT6 (Arabidopsis thaliana isopentenyltransferase 6); adenylate dimethylallyltransferase  [SP:tr:Q9C6L1_ARATH]
   ATP_c Day + Dimethylallyl diphosphate Day -> Isopentenyladenosine-5'-triphosphate Day + Pyrophosphate_c Day  (cytosol Day)
   Genes: IPT6 or IPT1 or IPT8 or IPT7 or IPT3 or IPT4 or IPT5

1158. CYP735A2 (cytochrome P450, family 735, subfamily A, polypeptide 2); oxygen binding  [SP:tr:Q9ZW95_ARATH]
   Isopentenyladenosine-5'-triphosphate Day + Oxygen_c Day + Reduced flavoprotein Day -> H2O_c Day + Oxidized flavoprotein Day + trans-Zeatin riboside triphosphate Day  (cytosol Day)
   Genes: CYP735A2 or CYP735A1

1159. shikimate kinase family protein
   ATP_c Day + D-Gluconic acid Day -> 6-Phospho-D-gluconate Day + ADP_c Day  (cytosol Day)
   Genes: AT2G16790

1160. homoserine kinase (HSK)
   ATP_c Day + L-Homoserine Day -> ADP_c Day + O-Phospho-L-homoserine Day  (cytosol Day)
   Genes: HSK

1161. pfkB type carbohydrate kinase protein family
   ATP_c Day + Pyridoxine Day -> ADP_c Day + Pyridoxine phosphate Day  (cytosol Day)
   Genes: SOS4

1162. hexokinase, putative
   ATP_c Day + D-Glucosamine Day -> ADP_c Day + D-Glucosamine 6-phosphate Day  (cytosol Day)

1163. mevalonate kinase
   ATP_c Day + (R)-Mevalonate Day -> ADP_c Day + (R)-5-Phosphomevalonate Day  (cytosol Day)
   Genes: MK

1164. GHMP kinase family protein
   ATP_c Day + (R)-5-Phosphomevalonate Day -> ADP_c Day + (R)-5-Diphosphomevalonate Day  (cytosol Day)
   Genes: AT1G31910

1165. shikimate kinase, putative
   ATP_c Day + Shikimate Day -> ADP_c Day + Shikimate 3-phosphate Day  (cytosol Day)
   Genes: SK1 or SK2

1166. pfkB type carbohydrate kinase protein family
   ATP_c Day + Pyridoxamine Day -> ADP_c Day + Pyridoxamine phosphate Day  (cytosol Day)
   Genes: SOS4

1167. tRNA synthetase class I (W and Y) family protein
   ATP_c Day + L-Tyrosine Day + tRNA(Tyr)_c Day -> AMP_c Day + L-Tyrosyl-tRNA(Tyr)_c Day + Pyrophosphate_c Day  (cytosol Day)
   Genes: AT2G33840 or EMB2768

1168. pyridoxal-5'-phosphate-dependent enzyme, beta family protein
   O-Acetyl-L-serine Day + Thiosulfate Day -> Acetate_c Day + S-Sulfo-L-cysteine Day  (cytosol Day)
   Genes: AT1G55880 or OASB or MTO1 or CS26 or CYSD1 or OASA2 or CYSC1 or DES1

1169. pyridoxal-5'-phosphate-dependent enzyme, beta family protein
   O-Acetyl-L-serine Day + Selenide Day -> Acetate_c Day + Selenocysteine Day  (cytosol Day)
   Genes: AT1G55880 or OASB or CS26 or CYSD1 or OASA2 or CYSC1 or DES1

1170. cystathionine gamma-synthase, chloroplast / O-succinylhomoserine (Thiol)-lyase (CGS)
   O-Phosphorylhomoserine Day + Selenocysteine Day -> Orthophosphate_c Day + Selenocystathionine Day  (cytosol Day)
   Genes: MTO1

1171. cystathionine gamma-synthase, chloroplast / O-succinylhomoserine (Thiol)-lyase (CGS)
   O-Acetylhomoserine Day + Selenocysteine Day -> Acetate_c Day + Selenocystathionine Day  (cytosol Day)
   Genes: MTO1

1172. cystathionine gamma-synthase, chloroplast / O-succinylhomoserine (Thiol)-lyase (CGS)
   O-Succinylhomoserine Day + Selenocysteine Day -> Selenocystathionine Day + Succinate_c Day  (cytosol Day)
   Genes: MTO1

1173. steroid sulfotransferase, putative
   2-Aminoacrylate Day + 3'-Phosphoadenylyl sulfate Day -> Adenosine 3',5'-bisphosphate Day + L-Cysteate Day  (cytosol Day)
   Genes: SOT12

1174. glutamate decarboxylase 2 (GAD 2)
   L-Cysteate Day -> CO2_c Day + Taurine Day  (cytosol Day)

1175. gamma-glutamyltranspeptidase family protein
   Taurine Day + (5-L-Glutamyl)-peptide Day -> 5-L-Glutamyl-taurine Day + Peptide Day  (cytosol Day)
   Genes: GGT1

1176. glutamine-tRNA ligase, putative / glutaminyl-tRNA synthetase, putative / GlnRS, putative
   ATP_c Day + L-Glutamine_c Day + tRNA(Gln)_c Day -> AMP_c Day + Glutaminyl-tRNA(Gln)_c Day + Pyrophosphate_c Day  (cytosol Day)
   Genes: OVA9

1177. NITRATE REDUCTASE 1
   <-> 3 Nitrate_c Day  (cytosol Day)
   Genes: NIA1

1178. sulfate permease (See Genes/transporteres worksheet)
   -> Sulfate_c Day  (cytosol Day)
   Genes: SULTR1;3 or SULTR1;2

1179. malate oxidoreductase, putative
   NADP+ Day + (S)-Malate_p Day -> CO2_p Day + NADPH Day + Pyruvate_p Day  (plastid Day)
   Genes: NAD-ME2

1180. ribulose bisphosphate carboxylase small chain 1A / RuBisCO small subunit 1A (RBCS-1A) (ATS1A)
   CO2_p Day + D-Ribulose 1,5-bisphosphate Day + H2O_p Day -> 2 3-Phospho-D-glycerate_p Day  (plastid Day)
   Genes: rbcL or RBCS1A or RBCS3B or RBCS2B or RBCS1B

1181. phosphoglycerate kinase, putative
   3-Phospho-D-glycerate_p Day + ATP_p Day <-> 3-Phospho-D-glyceroyl phosphate Day + ADP_p Day  (plastid Day)
   Genes: AT1G56190 or PGK or PGK1

1182. glyceraldehyde 3-phosphate dehydrogenase A, chloroplast (GAPA) / NADP-dependent glyceraldehydephosphate dehydrogenase subunit A
   NAD+ Day + Orthophosphate_p Day + (2R)-2-Hydroxy-3-(phosphonooxy)-propanal_p Day <-> 3-Phospho-D-glyceroyl phosphate Day + H+_p Day + NADH Day  (plastid Day)
   Genes: GAPA-2 or GAPC2 or GAPCP-2 or GAPB or GAPCP-1 or GAPC1

1183. glyceraldehyde 3-phosphate dehydrogenase, chloroplast, putative / NADP-dependent glyceraldehydephosphate dehydrogenase, putative
   NADP+ Day + Orthophosphate_p Day + (2R)-2-Hydroxy-3-(phosphonooxy)-propanal_p Day <-> 3-Phospho-D-glyceroyl phosphate Day + H+_p Day + NADPH Day  (plastid Day)

1184. malate dehydrogenase [NAD], chloroplast (MDH)
   NAD+ Day + (S)-Malate_p Day <-> H+_p Day + NADH Day + Oxaloacetate_p Day  (plastid Day)
   Genes: c-NAD-MDH1 or mMDH1 or PMDH1 or mMDH2 or MDH or PMDH2 or c-NAD-MDH2 or c-NAD-MDH3 or AT5G58330

1185. malate dehydrogenase [NADP], chloroplast, putative
   NADP+ Day + (S)-Malate_p Day <-> H+_p Day + NADPH Day + Oxaloacetate_p Day  (plastid Day)

1186. ferredoxin--nitrite reductase, putative
   7 H+_p Day + Nitrite_p Day + 6 Reduced ferredoxin Day -> 2 H2O_p Day + NH3_p Day + 6 Oxidized ferredoxin Day  (plastid Day)
   Genes: NIR1

1187. alpha-xylosidase, putative; located in endomembrane system
   H2O_p Day + Maltose_p Day -> 2 alpha-D-Glucose_p Day  (plastid Day)
   Genes: AT3G45940 or AT5G11720 or RSW3

1188. RN03_p_Day
   Glucose Day <-> alpha-D-Glucose_p Day  (plastid Day)

1189. carbonic anhydrase 1, chloroplast / carbonate dehydratase 1 (CA1)
   CO2_p Day + H2O_p Day -> HCO3- Day + H+_p Day  (plastid Day)
   Genes: ACA5 or ACA7 or BCA3 or BCA6 or BCA4 or ACA2 or CA1 or ACA1 or ACA4 or ACA6 or ACA3 or CA2

1190. acetyl-CoA carboxylase 1 (ACC1)
   ATP_p Day + Acetyl-CoA Day + HCO3- Day -> ADP_p Day + Malonyl-CoA Day + Orthophosphate_p Day  (plastid Day)
   Genes: ACC1 or CAC3

1191. pyruvate kinase, putative
   ADP_p Day + Phosphoenolpyruvate_p Day -> ATP_p Day + Pyruvate_p Day  (plastid Day)
   Genes: PKp3 or AT3G04050 or AT3G25960 or AT3G49160 or AT3G52990 or AT3G55650 or AT3G55810 or AT4G26390 or AT5G08570 or PKP-BETA1 or AT5G56350 or AT5G63680

1192. pyruvate phosphate dikinase family protein
   ATP_p Day + Orthophosphate_p Day + Pyruvate_p Day -> AMP Day + Phosphoenolpyruvate_p Day + Pyrophosphate_p Day  (plastid Day)
   Genes: PPDK

1193. enolase, putative
   2-Phospho-D-glycerate_p Day <-> H2O_p Day + Phosphoenolpyruvate_p Day  (plastid Day)
   Genes: ENO1 or LOS2

1194. fructose-1,6-bisphosphatase, putative / D-fructose-1,6-bisphosphate 1-phosphohydrolase, putative / FBPase, putative
   D-Fructose 1,6-bisphosphate Day + H2O_p Day -> D-Fructose 6-phosphate Day + Orthophosphate_p Day  (plastid Day)
   Genes: FBP or HCEF1

1195. ornithine carbamoyltransferase, chloroplast / ornithine transcarbamylase / OTCase (OTC)
   Carbamoyl phosphate Day + L-Ornithine_p Day <-> L-Citrulline_p Day + Orthophosphate_p Day  (plastid Day)
   Genes: OTC

1196. glucan phosphorylase, putative
   Amylose Day + Orthophosphate_p Day -> D-Glucose 1-phosphate Day  (plastid Day)
   Genes: PHS1 or PHS2

1197. glucose-1-phosphate adenylyltransferase, putative / ADP-glucose pyrophosphorylase, putative (APS2)
   ATP_p Day + D-Glucose 1-phosphate Day <-> ADP-glucose Day + Pyrophosphate_p Day  (plastid Day)
   Genes: APS2 or APL2 or APL3 or APL1 or ADG1

1198. starch synthase
   ADP-glucose Day -> ADP_p Day + Amylose Day  (plastid Day)

1199. REner01_p_Day
   3 ADP_p Day + 2 H2O_p Day + 2 NADP+ Day + 3 Orthophosphate_p Day + 8 hv_p Day -> 3 ATP_p Day + 2 H+_p Day + 2 NADPH Day + Oxygen_p Day  (plastid Day)

1200. glutamate-ammonia ligase (EC 6.3.1.2) precursor, chloroplast (clone lambdaAtgsl1) (pir||S18600); chloroplast and mitochondrial
   ATP_p Day + L-Glutamate_p Day + NH3_p Day -> ADP_p Day + L-Glutamine_p Day + Orthophosphate_p Day  (plastid Day)
   Genes: GLN1;5 or GLN1.3 or GS2 or GSR 1

1201. glycerate kinase
   ATP_p Day + D-Glycerate_p Day <-> 3-Phospho-D-glycerate_p Day + ADP_p Day  (plastid Day)

1202. 2,3-biphosphoglycerate-independent phosphoglycerate mutase, putative / phosphoglyceromutase, putative
   2-Phospho-D-glycerate_p Day <-> 3-Phospho-D-glycerate_p Day  (plastid Day)
   Genes: iPGAM1 or iPGAM2 or AT3G50520

1203. glutamate synthase, chloroplast (GLU2) / ferredoxin-dependent glutamate synthase (Fd-GOGAT 2)
   2-Oxoglutarate_p Day + L-Glutamine_p Day + 2 Reduced ferredoxin Day -> 2 L-Glutamate_p Day + 2 Oxidized ferredoxin Day  (plastid Day)
   Genes: GLU2 or GLU1

1204. alanine aminotransferase, putative
   2-Oxoglutarate_p Day + L-Alanine Day <-> L-Glutamate_p Day + Pyruvate_p Day  (plastid Day)
   Genes: AOAT2

1205. aspartate aminotransferase, chloroplast (transaminase A/Asp3)
   2-Oxoglutarate_p Day + L-Aspartate Day <-> L-Glutamate_p Day + Oxaloacetate_p Day  (plastid Day)
   Genes: ASP4 or ASP1 or ASP5 or ASP3 or ASP2

1206. pyruvate dehydrogenase E1 component alpha subunit, chloroplast
   CoA Day + NAD+ Day + Pyruvate_p Day -> Acetyl-CoA Day + CO2_p Day + NADH Day  (plastid Day)
   Genes: EMB3003 or mtLPD1 or AT1G54220 or AT3G13930 or LPD1 or mtLPD2 or LTA3 or AT4G16155

1207. acetyl-CoA C-acyltransferase, putative / 3-ketoacyl-CoA thiolase, putative
   2 Acetyl-CoA Day <-> Acetoacetyl-CoA Day + CoA Day  (plastid Day)
   Genes: ACAT2

1208. 3-oxoacyl-[acyl-carrier-protein] synthase III, chloroplast / beta-ketoacyl-ACP synthase III / 3-ketoacyl-acyl carrier protein synthase III (KAS III)
   Acetyl-CoA Day <-> Acetyl-[acyl-carrier protein] Day + CoA Day  (plastid Day)
   Genes: KAS III or AT2G04540

1209. 3-oxoacyl-[acyl-carrier-protein] synthase III, chloroplast / beta-ketoacyl-ACP synthase III / 3-ketoacyl-acyl carrier protein synthase III (KAS III)
   Acetyl-[acyl-carrier protein] Day + Malonyl-[acyl-carrier protein] Day -> Acetoacetyl-[acp] Day + CO2_p Day  (plastid Day)
   Genes: KAS III or AT2G04540

1210. 3-oxoacyl-[acyl-carrier protein] reductase, chloroplast / 3-ketoacyl-acyl carrier protein reductase
   NADP+ Day + (3R)-3-Hydroxybutanoyl-[acyl-carrier protein] Day <-> Acetoacetyl-[acp] Day + NADPH Day  (plastid Day)

1211. 3-oxoacyl-[acyl-carrier protein] reductase, chloroplast / 3-ketoacyl-acyl carrier protein reductase
   NADP+ Day + (3R)-3-Hydroxydecanoyl-[acyl-carrier protein] Day <-> 3-Oxodecanoyl-[acp] Day + NADPH Day  (plastid Day)

1212. 3-oxoacyl-[acyl-carrier protein] reductase, chloroplast / 3-ketoacyl-acyl carrier protein reductase
   NADP+ Day + (3R)-3-Hydroxyoctanoyl-[acyl-carrier protein] Day <-> 3-Oxooctanoyl-[acp] Day + NADPH Day  (plastid Day)

1213. 3-oxoacyl-[acyl-carrier protein] reductase, chloroplast / 3-ketoacyl-acyl carrier protein reductase
   NADP+ Day + (3R)-3-Hydroxypalmitoyl-[acyl-carrier protein] Day <-> 3-Oxohexadecanoyl-[acp] Day + NADPH Day  (plastid Day)

1214. 3-oxoacyl-[acyl-carrier protein] reductase, chloroplast / 3-ketoacyl-acyl carrier protein reductase
   NADP+ Day + (3R)-3-Hydroxytetradecanoyl-[acyl-carrier protein] Day <-> 3-Oxotetradecanoyl-[acp] Day + NADPH Day  (plastid Day)

1215. 3-oxoacyl-[acyl-carrier protein] reductase, chloroplast / 3-ketoacyl-acyl carrier protein reductase
   NADP+ Day + (R)-3-Hydroxyhexanoyl-[acp] Day <-> 3-Oxohexanoyl-[acp] Day + NADPH Day  (plastid Day)

1216. 3-oxoacyl-[acyl-carrier protein] reductase, chloroplast / 3-ketoacyl-acyl carrier protein reductase
   NADP+ Day + (R)-3-Hydroxydodecanoyl-[acp] Day <-> 3-Oxododecanoyl-[acp] Day + NADPH Day  (plastid Day)

1217. Ferredoxin:NADP+ oxidoreductase
   NADP+ Day + Reduced ferredoxin Day <-> H+_p Day + NADPH Day + Oxidized ferredoxin Day  (plastid Day)
   Genes: FNR2 or RFNR2 or RFNR1 or AT4G32360 or FNR1

1218. glutamate synthase, NADH-dependent glutamate synthase, located in plastid
   2-Oxoglutarate_p Day + H+_p Day + L-Glutamine_p Day + NADH Day -> 2 L-Glutamate_p Day + NAD+ Day  (plastid Day)
   Genes: GLT1 Closed in the default model.

1219. enoyl-[acyl-carrier protein] reductase [NADH], chloroplast, putative / NADH-dependent enoyl-ACP reductase, putative
   Butyryl-[acp] Day + NAD+ Day <-> But-2-enoyl-[acyl-carrier protein] Day + NADH Day  (plastid Day)

1220. crotonoyl-[acyl-carrier-protein] hydratase
   (3R)-3-Hydroxybutanoyl-[acyl-carrier protein] Day <-> But-2-enoyl-[acyl-carrier protein] Day + H2O_p Day  (plastid Day)

1221. sedoheptulose-1,7-bisphosphatase, chloroplast / sedoheptulose-bisphosphatase
   H2O_p Day + Sedoheptulose 1,7-bisphosphate Day -> Orthophosphate_p Day + Sedoheptulose 7-phosphate Day  (plastid Day)
   Genes: FBP or HCEF1

1222. glucosamine/galactosamine-6-phosphate isomerase family protein
   D-Glucono-1,5-lactone 6-phosphate Day + H2O_p Day <-> 6-Phospho-D-gluconate Day  (plastid Day)
   Genes: PGL1 or PGL2 or EMB2024 or PGL4 or PGL5

1223. 6-phosphogluconate dehydrogenase family protein
   6-Phospho-D-gluconate Day + NADP+ Day -> CO2_p Day + D-Ribulose 5-phosphate Day + H+_p Day + NADPH Day  (plastid Day)
   Genes: AT1G64190 or AT3G02360 or AT5G41670

1224. Carbon-dioxide:ammonia ligase
   2 ATP_p Day + CO2_p Day + H2O_p Day + NH3_p Day -> 2 ADP_p Day + Carbamoyl phosphate Day + Orthophosphate_p Day  (plastid Day)
   Genes: CARB Closed in the default model.

1225. ribose 5-phosphate isomerase-related
   D-Ribose 5-phosphate Day <-> D-Ribulose 5-phosphate Day  (plastid Day)
   Genes: RSW10 or RPI2 or EMB3119

1226. phosphoribulokinase (PRK) / phosphopentokinase
   ATP_p Day + D-Ribulose 5-phosphate Day -> ADP_p Day + D-Ribulose 1,5-bisphosphate Day  (plastid Day)
   Genes: PRK

1227. ribulose bisphosphate carboxylase small chain 1A / RuBisCO small subunit 1A (RBCS-1A) (ATS1A)
   D-Ribulose 1,5-bisphosphate Day + Oxygen_p Day -> 2-Phosphoglycolate Day + 3-Phospho-D-glycerate_p Day  (plastid Day)
   Genes: rbcL or RBCS1A or RBCS3B or RBCS2B or RBCS1B

1228. phosphoglycolate phosphatase
   2-Phosphoglycolate Day + H2O_p Day -> Glycolate_p Day + Orthophosphate_p Day  (plastid Day)

1229. ribulose-phosphate 3-epimerase, cytosolic, putative / pentose-5-phosphate 3-epimerase, putative
   D-Ribulose 5-phosphate Day <-> D-Xylulose 5-phosphate Day  (plastid Day)
   Genes: AT1G63290 or AT3G01850 or RPE

1230. transketolase, putative
   D-Sedoheptulose 7-phosphate Day + (2R)-2-Hydroxy-3-(phosphonooxy)-propanal_p Day <-> D-Ribose 5-phosphate Day + D-Xylulose 5-phosphate Day  (plastid Day)
   Genes: AT2G45290 or AT3G60750

1231. transketolase, putative
   (2R)-2-Hydroxy-3-(phosphonooxy)-propanal_p Day + beta-D-Fructose 6-phosphate Day <-> D-Erythrose 4-phosphate Day + D-Xylulose 5-phosphate Day  (plastid Day)
   Genes: AT2G45290 or AT3G60750

1232. Sedoheptulose-7-phosphate:D-glyceraldehyde-3-phosphate glyceronetransferase
   D-Sedoheptulose 7-phosphate Day + (2R)-2-Hydroxy-3-(phosphonooxy)-propanal_p Day <-> D-Erythrose 4-phosphate Day + beta-D-Fructose 6-phosphate Day  (plastid Day)
   Genes: AT1G12230 or TRA2

1233. fructose-bisphosphate aldolase, putative
   D-Erythrose 4-phosphate Day + Glycerone phosphate_p Day -> Sedoheptulose 1,7-bisphosphate Day  (plastid Day)
   Genes: PDE345 or FBA1 or FBA6 or FBA8 or FBA7 or FBA5 or FBA2 or FBA4

1234. glucose-6-phosphate isomerase, putative
   alpha-D-Glucose 6-phosphate_p Day <-> beta-D-Fructose 6-phosphate Day  (plastid Day)
   Genes: PGI1 or AT5G42740

1235. ATP:D-fructose-6-phosphate 1-phosphotransferase
   ATP_p Day + beta-D-Fructose 6-phosphate Day -> ADP_p Day + beta-D-Fructose 1,6-bisphosphate Day  (plastid Day)
   Genes: PFK5 or PFK3 or PFK1 or PFK6 or PFK7 or PFK4

1236. fructose-bisphosphate aldolase, putative
   beta-D-Fructose 1,6-bisphosphate Day <-> Glycerone phosphate_p Day + (2R)-2-Hydroxy-3-(phosphonooxy)-propanal_p Day  (plastid Day)
   Genes: PDE345 or FBA1 or FBA6 or FBA8 or FBA7 or FBA5 or FBA2 or FBA4

1237. triosephosphate isomerase, chloroplast, putative
   (2R)-2-Hydroxy-3-(phosphonooxy)-propanal_p Day <-> Glycerone phosphate_p Day  (plastid Day)
   Genes: TIM or TPI

1238. fructose-bisphosphate aldolase, putative
   Glycerone phosphate_p Day + (2R)-2-Hydroxy-3-(phosphonooxy)-propanal_p Day -> D-Fructose 1,6-bisphosphate Day  (plastid Day)
   Genes: PDE345 or FBA1 or FBA6 or FBA8 or FBA7 or FBA5 or FBA2 or FBA4

1239. fructose-1,6-bisphosphatase, putative / D-fructose-1,6-bisphosphate 1-phosphohydrolase, putative / FBPase, putative
   H2O_p Day + beta-D-Fructose 1,6-bisphosphate Day -> Orthophosphate_p Day + beta-D-Fructose 6-phosphate Day  (plastid Day)
   Genes: FBP or HCEF1

1240. alpha-D-Glucose 6-phosphate phosphohydrolase
   H2O_p Day + alpha-D-Glucose 6-phosphate_p Day -> Orthophosphate_p Day + alpha-D-Glucose_p Day  (plastid Day)

1241. fatty-acid synthase
   (R)-3-Hydroxyhexanoyl-[acp] Day <-> H2O_p Day + trans-Hex-2-enoyl-[acp] Day  (plastid Day)
   Genes: NF

1242. fatty-acid synthase
   (3R)-3-Hydroxyoctanoyl-[acyl-carrier protein] Day <-> H2O_p Day + trans-Oct-2-enoyl-[acp] Day  (plastid Day)

1243. fatty-acid synthase
   (3R)-3-Hydroxydecanoyl-[acyl-carrier protein] Day <-> H2O_p Day + trans-Dec-2-enoyl-[acp] Day  (plastid Day)

1244. fatty-acid synthase
   (R)-3-Hydroxydodecanoyl-[acp] Day <-> H2O_p Day + trans-Dodec-2-enoyl-[acp] Day  (plastid Day)

1245. fatty-acid synthase
   (3R)-3-Hydroxytetradecanoyl-[acyl-carrier protein] Day <-> H2O_p Day + trans-Tetradec-2-enoyl-[acp] Day  (plastid Day)

1246. fatty-acid synthase
   (3R)-3-Hydroxypalmitoyl-[acyl-carrier protein] Day <-> H2O_p Day + trans-Hexadec-2-enoyl-[acp] Day  (plastid Day)

1247. Oleoyl-[acyl-carrier-protein] hydrolase
   H2O_p Day + Hexadecanoyl-[acp] Day <-> Hexadecanoic acid_p Day  (plastid Day)

1248. enoyl-[acyl-carrier protein] reductase [NADH], chloroplast, putative / NADH-dependent enoyl-ACP reductase, putative
   Hexadecanoyl-[acp] Day + NAD+ Day <-> NADH Day + trans-Hexadec-2-enoyl-[acp] Day  (plastid Day)

1249. enoyl-[acyl-carrier protein] reductase [NADH], chloroplast, putative / NADH-dependent enoyl-ACP reductase, putative
   Dodecanoyl-[acyl-carrier protein] Day + NAD+ Day <-> NADH Day + trans-Dodec-2-enoyl-[acp] Day  (plastid Day)

1250. enoyl-[acyl-carrier protein] reductase [NADH], chloroplast, putative / NADH-dependent enoyl-ACP reductase, putative
   Hexanoyl-[acp] Day + NAD+ Day <-> NADH Day + trans-Hex-2-enoyl-[acp] Day  (plastid Day)

1251. enoyl-[acyl-carrier protein] reductase [NADH], chloroplast, putative / NADH-dependent enoyl-ACP reductase, putative
   NAD+ Day + Octanoyl-[acp] Day <-> NADH Day + trans-Oct-2-enoyl-[acp] Day  (plastid Day)

1252. enoyl-[acyl-carrier protein] reductase [NADH], chloroplast, putative / NADH-dependent enoyl-ACP reductase, putative
   Decanoyl-[acp] Day + NAD+ Day <-> NADH Day + trans-Dec-2-enoyl-[acp] Day  (plastid Day)

1253. enoyl-[acyl-carrier protein] reductase [NADH], chloroplast, putative / NADH-dependent enoyl-ACP reductase, putative
   NAD+ Day + Tetradecanoyl-[acp] Day <-> NADH Day + trans-Tetradec-2-enoyl-[acp] Day  (plastid Day)

1254. Ferredoxin:NAD oxidoreductase
   NAD+ Day + Reduced ferredoxin Day -> H+_p Day + NADH Day + Oxidized ferredoxin Day  (plastid Day) Closed in the default model.

1255. expressed protein
   Malonyl-CoA Day <-> CoA Day + Malonyl-[acyl-carrier protein] Day  (plastid Day)

1256. 3-oxoacyl-[acyl-carrier-protein] synthase III, chloroplast / beta-ketoacyl-ACP synthase III / 3-ketoacyl-acyl carrier protein synthase III (KAS III)
   Dodecanoyl-[acyl-carrier protein] Day + Malonyl-[acyl-carrier protein] Day -> 3-Oxotetradecanoyl-[acp] Day + CO2_p Day  (plastid Day)
   Genes: KAS III or AT2G04540

1257. 3-oxoacyl-[acyl-carrier-protein] synthase III, chloroplast / beta-ketoacyl-ACP synthase III / 3-ketoacyl-acyl carrier protein synthase III (KAS III)
   Butyryl-[acp] Day + Malonyl-[acyl-carrier protein] Day -> 3-Oxohexanoyl-[acp] Day + CO2_p Day  (plastid Day)
   Genes: KAS III or AT2G04540

1258. 3-oxoacyl-[acyl-carrier-protein] synthase III, chloroplast / beta-ketoacyl-ACP synthase III / 3-ketoacyl-acyl carrier protein synthase III (KAS III)
   Hexanoyl-[acp] Day + Malonyl-[acyl-carrier protein] Day -> 3-Oxooctanoyl-[acp] Day + CO2_p Day  (plastid Day)
   Genes: KAS III or AT2G04540

1259. 3-oxoacyl-[acyl-carrier-protein] synthase III, chloroplast / beta-ketoacyl-ACP synthase III / 3-ketoacyl-acyl carrier protein synthase III (KAS III)
   Malonyl-[acyl-carrier protein] Day + Octanoyl-[acp] Day -> 3-Oxodecanoyl-[acp] Day + CO2_p Day  (plastid Day)
   Genes: KAS III or AT2G04540

1260. 3-oxoacyl-[acyl-carrier-protein] synthase III, chloroplast / beta-ketoacyl-ACP synthase III / 3-ketoacyl-acyl carrier protein synthase III (KAS III)
   Decanoyl-[acp] Day + Malonyl-[acyl-carrier protein] Day -> 3-Oxododecanoyl-[acp] Day + CO2_p Day  (plastid Day)
   Genes: KAS III or AT2G04540

1261. 3-oxoacyl-[acyl-carrier-protein] synthase III, chloroplast / beta-ketoacyl-ACP synthase III / 3-ketoacyl-acyl carrier protein synthase III (KAS III)
   Malonyl-[acyl-carrier protein] Day + Tetradecanoyl-[acp] Day -> 3-Oxohexadecanoyl-[acp] Day + CO2_p Day  (plastid Day)
   Genes: KAS III or AT2G04540

1262. 1,4-alpha-glucan branching enzyme / starch branching enzyme class II (SBE2-1)
   2 Amylose Day -> Starch_p Day  (plastid Day)
   Genes: SBE2.1 or SBE2.2

1263. alpha-amylase, AMY3, putative / 1,4-alpha-D-glucan glucanohydrolase, putative
   Starch_p Day -> Dextrin Day  (plastid Day)
   Genes: AMY1

1264. [matodextrin has been excluded, C unbalanced]beta-amylase (BMY1) / 1,4-alpha-D-glucan maltohydrolase
   Starch_p Day -> Maltose_p Day  (plastid Day)
   Genes: CT-BMY

1265. glycosyl hydrolase family 77 (4-alpha-glucanotransferase); DPE1, chloroplastic
   Maltose_p Day -> Amylose Day + Glucose Day  (plastid Day)
   Genes: DPE2 or DPE1

1266. phosphoglucomutase, cytoplasmic, putative / glucose phosphomutase, putative
   D-Glucose 1-phosphate Day <-> alpha-D-Glucose 6-phosphate_p Day  (plastid Day)

1267. glucose-6-phosphate isomerase, putative
   alpha-D-Glucose 6-phosphate_p Day <-> beta-D-Glucose 6-phosphate Day  (plastid Day)

1268. glucose-6-phosphate 1-dehydrogenase, putative / G6PD, putative
   NADP+ Day + beta-D-Glucose 6-phosphate Day -> D-Glucono-1,5-lactone 6-phosphate Day + H+_p Day + NADPH Day  (plastid Day)
   Genes: G6PD4 or G6PD3 or G6PD5 or G6PD2 or G6PD1 or G6PD6

1269. 2,3-biphosphoglycerate-independent phosphoglycerate mutase family protein / phosphoglyceromutase family protein
   2-Hydroxyethylenedicarboxylate Day -> CO2_c Day + Pyruvate_c Day  (cytosol Day)
   Genes: AT4G09520

1270. acetyl-CoA C-acyltransferase, putative / 3-ketoacyl-CoA thiolase, putative
   2 Acetyl-CoA Day <-> Acetoacetyl-CoA Day + CoA_x Day  (peroxisome Day)
   Genes: ACAT2

1271. 3-hydroxyacyl-CoA dehydrogenase
   NAD+_x Day + (S)-3-Hydroxybutanoyl-CoA Day <-> Acetoacetyl-CoA Day + NADH_x Day  (peroxisome Day)
   Genes: MFP2 or AIM1

1272. malate dehydrogenase, glyoxysomal, putative
   NAD+_x Day + (S)-Malate_x Day <-> H+_x Day + NADH_x Day + Oxaloacetate_x Day  (peroxisome Day)
   Genes: c-NAD-MDH1 or mMDH1 or PMDH1 or mMDH2 or MDH or PMDH2 or c-NAD-MDH2 or c-NAD-MDH3 or AT5G58330

1273. formate dehydrogenase (FDH)
   Formate Day + NAD+_x Day <-> CO2 Day + H+_x Day + NADH_x Day  (peroxisome Day)
   Genes: FDH

1274. hydroxypyruvate reductase
   D-Glycerate_x Day + NAD+_x Day <-> H+_x Day + Hydroxypyruvate Day + NADH_x Day  (peroxisome Day)

1275. 3-hydroxyacyl-CoA dehydrogenase
   NAD+_x Day + (S)-3-Hydroxyhexadecanoyl-CoA Day <-> 3-Oxopalmitoyl-CoA Day + NADH_x Day  (peroxisome Day)
   Genes: MFP2 or AIM1

1276. acetyl-CoA C-acyltransferase, putative / 3-ketoacyl-CoA thiolase, putative
   Acetyl-CoA Day + Tetradecanoyl-CoA Day <-> 3-Oxopalmitoyl-CoA Day + CoA_x Day  (peroxisome Day)

1277. acetyl-CoA C-acyltransferase, putative / 3-ketoacyl-CoA thiolase, putative
   Acetyl-CoA Day + Butanoyl-CoA Day <-> 3-Oxohexanoyl-CoA Day + CoA_x Day  (peroxisome Day)
   Genes: PKT4 or PKT3 or ACAT2 or KAT5

1278. 3-hydroxyacyl-CoA dehydrogenase
   NAD+_x Day + (S)-Hydroxyhexanoyl-CoA Day <-> 3-Oxohexanoyl-CoA Day + NADH_x Day  (peroxisome Day)
   Genes: MFP2 or AIM1

1279. 3-hydroxyacyl-CoA dehydrogenase
   NAD+_x Day + (S)-3-Hydroxytetradecanoyl-CoA Day <-> 3-Oxotetradecanoyl-CoA Day + NADH_x Day  (peroxisome Day)
   Genes: MFP2 or AIM1

1280. acetyl-CoA C-acyltransferase, putative / 3-ketoacyl-CoA thiolase, putative
   Acetyl-CoA Day + Lauroyl-CoA Day <-> 3-Oxotetradecanoyl-CoA Day + CoA_x Day  (peroxisome Day)
   Genes: PKT4 or PKT3 or KAT5

1281. long-chain-fatty-acid--CoA ligase / long-chain acyl-CoA synthetase (LACS6)
   ATP_x Day + CoA_x Day + Hexadecanoic acid_x Day <-> AMP_x Day + Palmitoyl-CoA Day + Pyrophosphate_x Day  (peroxisome Day)
   Genes: LACS2 or LACS3 or LACS9 or LACS6 or AT4G11030 or AAE15 or LACS4 or LACS7

1282. acyl-CoA oxidase
   Oxygen_x Day + Palmitoyl-CoA Day -> H2O2_x Day + trans-Hexadec-2-enoyl-CoA Day  (peroxisome Day)
   Genes: DET2

1283. CAT3
   2 H2O2_x Day -> 2 H2O_x Day + Oxygen_x Day  (peroxisome Day)
   Genes: CAT3 or CAT1 or CAT2

1284. citrate synthase, glyoxysomal, putative
   Acetyl-CoA Day + H2O_x Day + Oxaloacetate_x Day -> Citrate_x Day + CoA_x Day  (peroxisome Day)

1285. aconitate hydratase, cytoplasmic, putative / citrate hydro-lyase/aconitase, putative
   Citrate_x Day <-> H2O_x Day + cis-Aconitate Day  (peroxisome Day)

1286. malate synthase, putative
   Acetyl-CoA Day + Glyoxylate Day + H2O_x Day -> CoA_x Day + (S)-Malate_x Day  (peroxisome Day)
   Genes: MLS

1287. acetyl-CoA C-acyltransferase, putative / 3-ketoacyl-CoA thiolase, putative
   Acetyl-CoA Day + Octanoyl-CoA Day <-> 3-Oxodecanoyl-CoA Day + CoA_x Day  (peroxisome Day)
   Genes: PKT4 or PKT3 or KAT5

1288. 3-hydroxyacyl-CoA dehydrogenase
   NAD+_x Day + (S)-Hydroxydecanoyl-CoA Day <-> 3-Oxodecanoyl-CoA Day + NADH_x Day  (peroxisome Day)
   Genes: MFP2 or AIM1

1289. 3-hydroxyacyl-CoA dehydrogenase
   NAD+_x Day + (S)-3-Hydroxydodecanoyl-CoA Day <-> 3-Oxododecanoyl-CoA Day + NADH_x Day  (peroxisome Day)
   Genes: MFP2 or AIM1

1290. acetyl-CoA C-acyltransferase, putative / 3-ketoacyl-CoA thiolase, putative
   Acetyl-CoA Day + Decanoyl-CoA Day <-> 3-Oxododecanoyl-CoA Day + CoA_x Day  (peroxisome Day)
   Genes: PKT4 or PKT3 or KAT5